One subsystem of AGORA2 Pseudomonas putida GB 1, a genome-scale metabolic model of Pseudomonas putida GB 1, version 2.01: 16 reactions and 17 genes.
Reactions are grouped by the subsystem they have in other AGORA2 strains.

- L-aspartate + H2O + O2 → Hydrogen peroxide + Ammonium + Oxaloacetate in the cytoplasm. L-aspartate oxidase (EC 1.4.3.16), encoded by PPUTGB1_RS22170. MetaNetX MNXR81763.
- L-aspartate + Fumarate → H+ + Iminoaspartate + Succinate in the cytoplasm. L-aspartate oxidase (EC 1.4.3.16), no gene assigned.
- Dihydroxyacetone phosphate + Iminoaspartate → 2 H2O + phosphate + quinolinate(2-) in the cytoplasm. quinolinate synthase (EC 4.1.99.-), encoded by 76869.5.4188.peg. MetaNetX MNXR84092.
- 2 H+ + 5-Phospho-alpha-D-ribose 1-diphosphate + quinolinate(2-) → CO2 + Nicotinate D-ribonucleotide + Diphosphate in the cytoplasm. Nicotinate-Nucleotide Diphosphorylase (Carboxylating) (EC 2.4.2.19), encoded by 76869.5.824.peg. Rhea 12736; KEGG R03348; MetaNetX MNXR101980.
- ATP + H+ + Nicotinate D-ribonucleotide → Deamino-NAD+ + Diphosphate in the cytoplasm. Nicotinate-Nucleotide Adenylyltransferase (EC 2.7.7.1, 2.7.7.18), encoded by 76869.5.4860.peg. Rhea 22863; KEGG R03005; MetaNetX MNXR101978.
- ATP + Deamino-NAD+ + Ammonium → AMP + H+ + NAD+ + Diphosphate in the cytoplasm. NAD synthase (nh3) (EC 6.3.1.5, 6.3.5.1), encoded by 76869.5.4924.peg. Rhea 21191; KEGG R00189; MetaNetX MNXR101897.
- 5,6-Dimethylbenzimidazole + Nicotinate D-ribonucleotide → N1-(5-Phospho-alpha-D-ribosyl)-5,6-dimethylbenzimidazole + H+ + Nicotinate in the cytoplasm. Nicotinate-nucleotide dimethylbenzimidazole phosphoribosyltransferase (EC 2.4.2.21), encoded by PPUTGB1_RS06540. MetaNetX MNXR3837.
- H+ + Nicotinate + 5-Phospho-alpha-D-ribose 1-diphosphate → Nicotinate D-ribonucleotide + Diphosphate in the cytoplasm. NAPRTase (EC 2.4.2.11), encoded by PPUTGB1_RS24885. MetaNetX MNXR101910.
- H2O + Nicotinate D-ribonucleotide → Nicotinate D-ribonucleoside + phosphate in the cytoplasm. Nicotinate D-Ribonucleotide Phosphohydrolase (EC 3.1.3.-, 3.1.3.5), encoded by PPUTGB1_RS10320. Rhea 30938; KEGG R03346; MetaNetX MNXR102027.
- H+ + Nicotinate + alpha-D-Ribose 1-phosphate ⇌ Nicotinate D-ribonucleoside + phosphate in the cytoplasm. nucleotide phosphatase (EC 2.4.2.1), encoded by PPUTGB1_RS26325. MetaNetX MNXR3856.
- L-aspartate + O2 → Hydrogen peroxide + H+ + Iminoaspartate in the cytoplasm. L-aspartate oxidase (EC 1.4.3.16), encoded by 76869.5.4384.peg or 76869.5.4387.peg. MetaNetX MNXR81767.
- ATP + NAD+ → ADP + H+ + NADP+ in the cytoplasm. NAD Kinase (EC 2.7.1.23), encoded by PPUTGB1_RS07960. Rhea 18632; KEGG R00104; MetaNetX MNXR101882.
- dTTP + NAD+ → dTDP + H+ + NADP+ in the cytoplasm. NAD kinase (dTTP) (EC 2.7.1.23), encoded by PPUTGB1_RS07960. MetaNetX MNXR94325.
- ADP + H+ + NMN → ATP + N-Ribosylnicotinamide in the cytoplasm. NMN phosphatase (EC 3.1.3.2), encoded by PPUTGB1_RS14835. MetaNetX MNXR4644.
- phosphate + N-Ribosylnicotinamide ⇌ H+ + Nicotinamide + alpha-D-Ribose 1-phosphate in the cytoplasm. Purine-Nucleoside Phosphorylase (EC 2.4.2.-, 2.4.2.1), encoded by PPUTGB1_RS26325. KEGG R02294; MetaNetX MNXR103048.
- NAD+ + NADPH ⇌ NADH + NADP+ in the cytoplasm. NAD(P) transhydrogenase (B-specific) (EC 1.6.1.1), encoded by PPUTGB1_RS08690 or PPUTGB1_RS00860 or PPUTGB1_RS00855 or PPUTGB1_RS00850. MetaNetX MNXR3771.

Genes: PPUTGB1_RS22170, 76869.5.4384.peg, 76869.5.4387.peg, PPUTGB1_RS07960, 76869.5.4924.peg, PPUTGB1_RS24885, PPUTGB1_RS14835, 76869.5.4860.peg, PPUTGB1_RS06540, 76869.5.824.peg, PPUTGB1_RS26325, PPUTGB1_RS10320, 76869.5.4188.peg, PPUTGB1_RS08690, PPUTGB1_RS00860, PPUTGB1_RS00855, PPUTGB1_RS00850

Subsystem: NAD metabolism